D-Glutamine and D-glutamate metabolism in an organism or community that the file does not name
Subsystem of Tepidimicrobiaceae_MAG_06__testmultiplegenomes_RAST_fbamodel_SEED_model (TheMEMOLab/SalmonMicrobialGenomeAtlas_SMGA), a genome-scale metabolic model of an organism or community that the file does not name. It holds 3 reactions and 3 genes.
The model file names no subsystems; reactions are grouped by the subsystem or pathway that their identifiers have in BiGG, VMH, KEGG or MetaCyc, so a group may be only a fragment of its pathway.

1. UDP-N-acetylmuramate:L-alanine ligase (ADP-forming) (rxn02286_c0), EC 6.3.2.8
   ATP + L-Alanine + UDP-MurNAc → ADP + Phosphate + H+ + UDP-N-acetylmuramoyl-L-alanine  (cytosol_0)
   Genes: Tepidimicrobiaceae_MAG_06__testmultiplegenomes.RAST.CDS.1681

2. UDP-N-acetylmuramoyl-L-alanine:D-glutamate ligase(ADP-forming) (rxn02008_c0), EC 6.3.2.9
   ATP + D-Glutamate + UDP-N-acetylmuramoyl-L-alanine → ADP + Phosphate + H+ + UDP-N-acetylmuramoyl-L-alanyl-D-glutamate  (cytosol_0)
   Genes: Tepidimicrobiaceae_MAG_06__testmultiplegenomes.RAST.CDS.731

3. glutamate racemase (rxn00193_c0), EC 5.1.1.3
   L-Glutamate ⇌ D-Glutamate  (cytosol_0)
   Genes: Tepidimicrobiaceae_MAG_06__testmultiplegenomes.RAST.CDS.1353